D-arabinose degradation V in Roseicyclus elongatus
Subsystem of Roseibacterium-elongatum (paromita98/RECONSTRUCTION-OF-GENOME-SCALE-METABOLIC-MODEL), a genome-scale metabolic model of Roseicyclus elongatus. It holds 26 reactions.

1. Glycerol:NAD+ oxidoreductase (rxn00763_c0), EC 1.1.1.1
   NAD + Glycerol <=> H+ + NADH + D-Glyceraldehyde  (cytosol)

2. Glycerol:NADP+ oxidoreductase (rxn00765_c0), EC 1.1.1.21, 1.1.1.139
   NADP + Glycerol <=> H+ + NADPH + D-Glyceraldehyde  (cytosol)

3. Xylitol:NADP+ oxidoreductase (rxn01043_c0), EC 1.1.1.21, 1.1.1.139
   NADP + Xylitol <=> H+ + NADPH + Xylose  (cytosol)

4. L-Arabitol:NAD+ 1-oxidoreductase (rxn01290_c0), EC 1.1.1.21, 1.1.1.139
   NAD + L-Lyxitol <=> H+ + NADH + L-Arabinose  (cytosol)

5. L-Arabitol:NADP+ 1-oxidoreductase (rxn01291_c0), EC 1.1.1.21, 1.1.1.139
   NADP + L-Lyxitol <=> H+ + NADPH + L-Arabinose  (cytosol)

6. D-Glucitol:NADP+ 1-oxidoreductase (rxn01310_c0), EC 1.1.1.21, 1.1.1.139
   NADP + Sorbitol <=> H+ + D-Glucose + NADPH  (cytosol)

7. Propane-1,2-diol:NAD+ 1-oxidoreductase (rxn01879_c0), EC 1.1.1.21, 1.1.1.139
   NADP + 1,2-Propanediol <=> H+ + NADPH + Lactaldehyde  (cytosol)

8. Lactaldehyde:NAD+ 1-oxidoreductase (rxn01835_c0), EC 1.1.1.21, 1.1.1.139
   NAD + Lactaldehyde <=> H+ + NADH + 2-Oxopropanal  (cytosol)

9. (R)-Lactaldehyde:NAD+ oxidoreductase (rxn01831_c0), EC 1.1.1.21, 1.1.1.139
   NAD + D-Lactaldehyde <=> H+ + NADH + 2-Oxopropanal  (cytosol)

10. Lactaldehyde:NAD+ 1-oxidoreductase (rxn15341_c0), EC 1.1.1.21, 1.1.1.139
   NAD + L-Lactaldehyde <=> H+ + NADH + 2-Oxopropanal  (cytosol)

11. Alditol:NAD+ 1-oxidoreductase (rxn06252_c0), EC 1.1.1.21, 1.1.1.139
   NAD + Alditol <=> H+ + NADH + Aldose  (cytosol)

12. Alditol:NADP+ 1-oxidoreductase (rxn06253_c0), EC 1.1.1.21, 1.1.1.139
   NADP + Alditol <=> H+ + NADPH + Aldose  (cytosol)

13. galactitol:NAD+ 1-oxidoreductase (rxn11551_c0), EC 1.1.1.21, 1.1.1.139
   H+ + NADH + Galactose <=> NAD + Dulcose  (cytosol)

14. galactitol:NADP+ 1-oxidoreductase (rxn11552_c0), EC 1.1.1.21, 1.1.1.139
   H+ + NADPH + Galactose <=> NADP + Dulcose  (cytosol)

15. galactitol:NAD+ 1-oxidoreductase (rxn15122_c0), EC 1.1.1.21, 1.1.1.139
   H+ + NADH + beta D-Galactose <=> NAD + Dulcose  (cytosol)

16. galactitol:NAD+ 1-oxidoreductase (rxn15123_c0), EC 1.1.1.21, 1.1.1.139
   H+ + NADH + alpha-D-Galactose <=> NAD + Dulcose  (cytosol)

17. galactitol:NADP+ 1-oxidoreductase (rxn15126_c0), EC 1.1.1.21, 1.1.1.139
   H+ + NADPH + beta D-Galactose <=> NADP + Dulcose  (cytosol)

18. galactitol:NADP+ 1-oxidoreductase (rxn15127_c0), EC 1.1.1.21, 1.1.1.139
   H+ + NADPH + alpha-D-Galactose <=> NADP + Dulcose  (cytosol)

19. xylitol:NADP+ oxidoreductase (rxn15189_c0), EC 1.1.1.21, 1.1.1.139
   NADP + Xylitol <=> H+ + NADPH + alpha-D-Xylose  (cytosol)

20. xylitol:NADP+ oxidoreductase (rxn15190_c0), EC 1.1.1.21, 1.1.1.139
   NADP + Xylitol <=> H+ + NADPH + beta-D-Xylose  (cytosol)

21. L-Arabitol:NAD+ 1-oxidoreductase (rxn15238_c0), EC 1.1.1.21, 1.1.1.139
   NAD + L-Lyxitol <=> H+ + NADH + beta-L-Arabinose  (cytosol)

22. L-Arabitol:NADP+ 1-oxidoreductase (rxn15240_c0), EC 1.1.1.21, 1.1.1.139
   NADP + L-Lyxitol <=> H+ + NADPH + beta-L-Arabinose  (cytosol)

23. L-Arabitol:NAD+ 1-oxidoreductase (rxn15239_c0), EC 1.1.1.21, 1.1.1.139
   NAD + L-Lyxitol <=> H+ + NADH + alpha-L-Arabinose  (cytosol)

24. L-Arabitol:NADP+ 1-oxidoreductase (rxn15241_c0), EC 1.1.1.21, 1.1.1.139
   NADP + L-Lyxitol <=> H+ + NADPH + alpha-L-Arabinose  (cytosol)

25. Propane-1,2-diol:NAD+ 1-oxidoreductase (rxn15345_c0), EC 1.1.1.21, 1.1.1.139
   NADP + (2S)-propane-1,2-diol <=> H+ + NADPH + L-Lactaldehyde  (cytosol)

26. Propane-1,2-diol:NAD+ 1-oxidoreductase (rxn15346_c0), EC 1.1.1.21, 1.1.1.139
   NADP + (R)-1,2-Propanediol <=> H+ + NADPH + D-Lactaldehyde  (cytosol)